Transport in an organism or community that the file does not name (part 2 of 3)
Subsystem of unknown_taxon_SEED_model (freiburgermsu/CommScores), a genome-scale metabolic model of an organism or community that the file does not name. It holds 234 reactions and 622 genes.
The model file names no subsystems; reactions are grouped by the subsystem or pathway that their identifiers have in BiGG, VMH, KEGG or MetaCyc, so a group may be only a fragment of its pathway.

78. Xanthine ion-coupled transport (rxn05202_c0), EC 2.A.40.-.-
   H+ [extracellular] + XAN [extracellular] <=> H+ [cytosol] + XAN [cytosol]
   Genes: (EL_S16_assembly.RAST.CDS.2361 or EL_S16_assembly.RAST.CDS.2595) or EL_S16_assembly.RAST.CDS.2361 or EL_S16_assembly.RAST.CDS.2595

79. NADH dehydrogenase (ubiquinone-8 & 3.5 protons) (rxn10122_c0), EC 1.6.5.3
   NADH [cytosol] + 4.5 H+ [cytosol] + Ubiquinone-8 [cytosol] => NAD [cytosol] + 3.5 H+ [extracellular] + Ubiquinol-8 [cytosol]
   Genes: (EL_S16_assembly.RAST.CDS.1616 or EL_S16_assembly.RAST.CDS.1616_mRNA) and (EL_S16_assembly.RAST.CDS.1608 or EL_S16_assembly.RAST.CDS.1608_mRNA) and (EL_S16_assembly.RAST.CDS.1610 or EL_S16_assembly.RAST.CDS.1610_mRNA) and (EL_S16_assembly.RAST.CDS.1612 or EL_S16_assembly.RAST.CDS.1612_mRNA) and EL_S16_assembly.RAST.CDS.1609 and (EL_S16_assembly.RAST.CDS.1615 or EL_S16_assembly.RAST.CDS.1615_mRNA) and (EL_S16_assembly.RAST.CDS.1619 or EL_S16_assembly.RAST.CDS.1619_mRNA) and (EL_S16_assembly.RAST.CDS.1607 or EL_S16_assembly.RAST.CDS.1607_mRNA) and (EL_S16_assembly.RAST.CDS.1617 or EL_S16_assembly.RAST.CDS.1617_mRNA) and (EL_S16_assembly.RAST.CDS.1614 or EL_S16_assembly.RAST.CDS.1614_mRNA) and (EL_S16_assembly.RAST.CDS.1613 or EL_S16_assembly.RAST.CDS.1613_mRNA) and (EL_S16_assembly.RAST.CDS.1618 or EL_S16_assembly.RAST.CDS.1618_mRNA) and EL_S16_assembly.RAST.CDS.1609 and (EL_S16_assembly.RAST.CDS.1611 or EL_S16_assembly.RAST.CDS.1611_mRNA)

80. L-asparagine transport in via proton symport (rxn05508_c0)
   H+ [extracellular] + L-Asparagine [extracellular] <=> H+ [cytosol] + L-Asparagine [cytosol]
   Genes: EL_S16_assembly.RAST.CDS.3717 or EL_S16_assembly.RAST.CDS.3717_mRNA

81. allantoin transport in via proton symport (rxn05682_c0)
   H+ [extracellular] + Allantoin [extracellular] <=> H+ [cytosol] + Allantoin [cytosol]
   Genes: EL_S16_assembly.RAST.CDS.4115 or EL_S16_assembly.RAST.CDS.4115_mRNA

82. L arabinose transport via ABC system (rxn05173_c0)
   H2O [cytosol] + ATP [cytosol] + L-Arabinose [extracellular] => ADP [cytosol] + Phosphate [cytosol] + H+ [cytosol] + L-Arabinose [cytosol]
   Genes: (EL_S16_assembly.RAST.CDS.14 or EL_S16_assembly.RAST.CDS.14_mRNA) and (EL_S16_assembly.RAST.CDS.15 or EL_S16_assembly.RAST.CDS.15_mRNA) and (EL_S16_assembly.RAST.CDS.16 or EL_S16_assembly.RAST.CDS.16_mRNA)

83. ATP phosphohydrolase disaccharide importing (rxn05608_c0), EC 3.6.3.18
   H2O [cytosol] + ATP [cytosol] + Amylotriose [extracellular] => ADP [cytosol] + Phosphate [cytosol] + H+ [cytosol] + Amylotriose [cytosol]
   Genes: (EL_S16_assembly.RAST.CDS.1197 or EL_S16_assembly.RAST.CDS.1197_mRNA) and (EL_S16_assembly.RAST.CDS.1198 or EL_S16_assembly.RAST.CDS.1198_mRNA)

84. D galacturonate transport via proton symport reversible (rxn05673_c0), EC 2.A.1.14.-
   H+ [extracellular] + D-Galacturonate [extracellular] <=> H+ [cytosol] + D-Galacturonate [cytosol]
   Genes: EL_S16_assembly.RAST.CDS.2132 or EL_S16_assembly.RAST.CDS.2132_mRNA

85. Heme transport via ABC system (rxn05148_c0)
   H2O [cytosol] + ATP [cytosol] + Heme [extracellular] => ADP [cytosol] + Phosphate [cytosol] + Heme [cytosol] + H+ [cytosol]
   Genes: ((EL_S16_assembly.RAST.CDS.1700 or EL_S16_assembly.RAST.CDS.1700_mRNA) and (EL_S16_assembly.RAST.CDS.1702 or EL_S16_assembly.RAST.CDS.1702_mRNA) and (EL_S16_assembly.RAST.CDS.1699 or EL_S16_assembly.RAST.CDS.1699_mRNA)) or (EL_S16_assembly.RAST.CDS.1701 or EL_S16_assembly.RAST.CDS.1701_mRNA)

86. D alanine transport via proton symport (rxn05494_c0), EC 2.A.3.1.-
   H+ [extracellular] + D-Alanine [extracellular] <=> H+ [cytosol] + D-Alanine [cytosol]
   Genes: EL_S16_assembly.RAST.CDS.1014 or EL_S16_assembly.RAST.CDS.1014_mRNA

87. cytosine transport in via proton symport (rxn05527_c0)
   H+ [extracellular] + Cytosine [extracellular] <=> H+ [cytosol] + Cytosine [cytosol]
   Genes: EL_S16_assembly.RAST.CDS.3688 or EL_S16_assembly.RAST.CDS.3688_mRNA

88. ATP phosphohydrolase polar amino acid importing (rxn05152_c0), EC 3.6.3.21
   H2O [cytosol] + ATP [cytosol] + L-Aspartate [extracellular] => ADP [cytosol] + Phosphate [cytosol] + L-Aspartate [cytosol] + H+ [cytosol]
   Genes: (EL_S16_assembly.RAST.CDS.3442 or EL_S16_assembly.RAST.CDS.3442_mRNA) and (EL_S16_assembly.RAST.CDS.3443 or EL_S16_assembly.RAST.CDS.3443_mRNA) and (EL_S16_assembly.RAST.CDS.3440 or EL_S16_assembly.RAST.CDS.3440_mRNA) and (EL_S16_assembly.RAST.CDS.3441 or EL_S16_assembly.RAST.CDS.3441_mRNA) and (EL_S16_assembly.RAST.CDS.3776 or EL_S16_assembly.RAST.CDS.3776_mRNA)

89. Maltose-ABC transport (rxn05170_c0), EC 3.6.3.18, 3.6.3.19, 3.A.1.1.-
   H2O [cytosol] + ATP [cytosol] + Maltose [extracellular] => ADP [cytosol] + Phosphate [cytosol] + H+ [cytosol] + Maltose [cytosol]
   Genes: ((EL_S16_assembly.RAST.CDS.1197 or EL_S16_assembly.RAST.CDS.1197_mRNA) and (EL_S16_assembly.RAST.CDS.1198 or EL_S16_assembly.RAST.CDS.1198_mRNA)) or ((EL_S16_assembly.RAST.CDS.1200 or EL_S16_assembly.RAST.CDS.1200_mRNA) and (EL_S16_assembly.RAST.CDS.1201 or EL_S16_assembly.RAST.CDS.1201_mRNA) and (EL_S16_assembly.RAST.CDS.1202 or EL_S16_assembly.RAST.CDS.1202_mRNA)) or (EL_S16_assembly.RAST.CDS.4482 and EL_S16_assembly.RAST.CDS.4482)

90. acetoacetate transport via proton symport (rxn05484_c0)
   H+ [extracellular] + Acetoacetate [extracellular] <=> H+ [cytosol] + Acetoacetate [cytosol]
   Genes: EL_S16_assembly.RAST.CDS.1676 or EL_S16_assembly.RAST.CDS.1676_mRNA

91. Butyrate transport via proton symport reversible (rxn05683_c0)
   H+ [extracellular] + Butyrate [extracellular] <=> H+ [cytosol] + Butyrate [cytosol]
   Genes: EL_S16_assembly.RAST.CDS.1676 or EL_S16_assembly.RAST.CDS.1676_mRNA

92. L-lactate reversible transport via proton symport (rxn05602_c0)
   H+ [extracellular] + L-Lactate [extracellular] <=> H+ [cytosol] + L-Lactate [cytosol]
   Genes: EL_S16_assembly.RAST.CDS.2412 or EL_S16_assembly.RAST.CDS.2412_mRNA

93. ATP phosphohydrolase polar amino acid importing (rxn05146_c0), EC 3.6.3.21
   H2O [cytosol] + ATP [cytosol] + L-Glutamate [extracellular] => ADP [cytosol] + Phosphate [cytosol] + L-Glutamate [cytosol] + H+ [cytosol]
   Genes: (EL_S16_assembly.RAST.CDS.3442 or EL_S16_assembly.RAST.CDS.3442_mRNA) and (EL_S16_assembly.RAST.CDS.3443 or EL_S16_assembly.RAST.CDS.3443_mRNA) and (EL_S16_assembly.RAST.CDS.3440 or EL_S16_assembly.RAST.CDS.3440_mRNA) and (EL_S16_assembly.RAST.CDS.3441 or EL_S16_assembly.RAST.CDS.3441_mRNA) and (EL_S16_assembly.RAST.CDS.3776 or EL_S16_assembly.RAST.CDS.3776_mRNA)

94. Isethionate transport via ABC system (rxn05594_c0)
   H2O [cytosol] + ATP [cytosol] + Isethionate [extracellular] => ADP [cytosol] + Phosphate [cytosol] + H+ [cytosol] + Isethionate [cytosol]
   Genes: (EL_S16_assembly.RAST.CDS.442 or EL_S16_assembly.RAST.CDS.442_mRNA) and (EL_S16_assembly.RAST.CDS.445 or EL_S16_assembly.RAST.CDS.445_mRNA) and (EL_S16_assembly.RAST.CDS.444 or EL_S16_assembly.RAST.CDS.444_mRNA)

95. butanesulfonate transport via ABC system (rxn05512_c0)
   H2O [cytosol] + ATP [cytosol] + butanesulfonate [extracellular] => ADP [cytosol] + Phosphate [cytosol] + H+ [cytosol] + butanesulfonate [cytosol]
   Genes: (EL_S16_assembly.RAST.CDS.444 or EL_S16_assembly.RAST.CDS.444_mRNA) or (EL_S16_assembly.RAST.CDS.445 or EL_S16_assembly.RAST.CDS.445_mRNA) or (EL_S16_assembly.RAST.CDS.442 or EL_S16_assembly.RAST.CDS.442_mRNA)

96. Glycine betaine transport via ABC system (rxn05181_c0), EC 3.A.1.12.-
   H2O [cytosol] + ATP [cytosol] + BET [extracellular] => ADP [cytosol] + Phosphate [cytosol] + H+ [cytosol] + BET [cytosol]
   Genes: (EL_S16_assembly.RAST.CDS.3016 or EL_S16_assembly.RAST.CDS.3016_mRNA) and EL_S16_assembly.RAST.CDS.1309 and (EL_S16_assembly.RAST.CDS.3018 or EL_S16_assembly.RAST.CDS.3018_mRNA) and (EL_S16_assembly.RAST.CDS.3015 or EL_S16_assembly.RAST.CDS.3015_mRNA) and EL_S16_assembly.RAST.CDS.1311 and (EL_S16_assembly.RAST.CDS.3017 or EL_S16_assembly.RAST.CDS.3017_mRNA) and EL_S16_assembly.RAST.CDS.1310

97. Glycine betaine transport via proton symport reversible (rxn05579_c0), EC 2.A.1.6.-
   H+ [extracellular] + BET [extracellular] <=> H+ [cytosol] + BET [cytosol]
   Genes: (EL_S16_assembly.RAST.CDS.1111 or EL_S16_assembly.RAST.CDS.1111_mRNA) or (EL_S16_assembly.RAST.CDS.117 or EL_S16_assembly.RAST.CDS.117_mRNA)

98. Inorganic phosphate transporter (rxn05312_c0), EC 2.A.20.-.-
   Phosphate [cytosol] + H+ [cytosol] => Phosphate [extracellular] + H+ [extracellular]
   Genes: EL_S16_assembly.RAST.CDS.3831 or EL_S16_assembly.RAST.CDS.3831_mRNA or EL_S16_assembly.RAST.CDS.4355 or EL_S16_assembly.RAST.CDS.4355_mRNA

99. L-tryptophan transport in via proton symport (rxn05663_c0), EC 2.A.3.1.-
   L-Tryptophan [extracellular] + H+ [extracellular] <=> L-Tryptophan [cytosol] + H+ [cytosol]
   Genes: (EL_S16_assembly.RAST.CDS.2200 or EL_S16_assembly.RAST.CDS.2200_mRNA) or (EL_S16_assembly.RAST.CDS.1991 or EL_S16_assembly.RAST.CDS.1991_mRNA) or (EL_S16_assembly.RAST.CDS.2303 or EL_S16_assembly.RAST.CDS.2303_mRNA)

100. formate transport in via proton symport (rxn05559_c0)
   Formate [extracellular] + H+ [extracellular] <=> Formate [cytosol] + H+ [cytosol]
   Genes: EL_S16_assembly.RAST.CDS.1800 or EL_S16_assembly.RAST.CDS.1800_mRNA or EL_S16_assembly.RAST.CDS.476 or EL_S16_assembly.RAST.CDS.476_mRNA

101. sul00010 c (sul00010_c0)
   Formate [cytosol] + 3 H+ [cytosol] + 2 Cytochrome c3+ [cytosol] => CO2 [cytosol] + H+ [extracellular] + 2 Cytochrome c2+ [cytosol]
   Genes: (EL_S16_assembly.RAST.CDS.2871 or EL_S16_assembly.RAST.CDS.2872) and (EL_S16_assembly.RAST.CDS.1146 or EL_S16_assembly.RAST.CDS.1147) and (EL_S16_assembly.RAST.CDS.3336 or EL_S16_assembly.RAST.CDS.3336_mRNA) and (EL_S16_assembly.RAST.CDS.2868 or EL_S16_assembly.RAST.CDS.2868_mRNA) and (EL_S16_assembly.RAST.CDS.2870 or EL_S16_assembly.RAST.CDS.2870_mRNA)

102. Nitrate reductase cytochrome-c type (2 protons translocated) (rxn14427_c0)
   3 H+ [extracellular] + Nitrate [cytosol] + Cytochrome c2+ [cytosol] => H2O [cytosol] + Nitrite [cytosol] + Cytochrome c3+ [cytosol]
   Genes: (EL_S16_assembly.RAST.CDS.3345 or EL_S16_assembly.RAST.CDS.3345_mRNA or EL_S16_assembly.RAST.CDS.843 or EL_S16_assembly.RAST.CDS.843_mRNA) and (EL_S16_assembly.RAST.CDS.1697 or EL_S16_assembly.RAST.CDS.1697_mRNA) and (EL_S16_assembly.RAST.CDS.3347 or EL_S16_assembly.RAST.CDS.3347_mRNA or EL_S16_assembly.RAST.CDS.845 or EL_S16_assembly.RAST.CDS.845_mRNA) and (EL_S16_assembly.RAST.CDS.3344 or EL_S16_assembly.RAST.CDS.3344_mRNA or EL_S16_assembly.RAST.CDS.842 or EL_S16_assembly.RAST.CDS.842_mRNA) and (EL_S16_assembly.RAST.CDS.3346 or EL_S16_assembly.RAST.CDS.3346_mRNA or EL_S16_assembly.RAST.CDS.844 or EL_S16_assembly.RAST.CDS.844_mRNA) and EL_S16_assembly.RAST.CDS.1694

103. sulfate transporting ATPase (rxn05153_c0), EC 3.6.3.25
   H2O [cytosol] + ATP [cytosol] + Sulfate [extracellular] => ADP [cytosol] + Phosphate [cytosol] + Sulfate [cytosol] + H+ [cytosol]
   Genes: (EL_S16_assembly.RAST.CDS.1718 or EL_S16_assembly.RAST.CDS.1718_mRNA) or ((EL_S16_assembly.RAST.CDS.1728 or EL_S16_assembly.RAST.CDS.1728_mRNA) and (EL_S16_assembly.RAST.CDS.1731 or EL_S16_assembly.RAST.CDS.1731_mRNA) and (EL_S16_assembly.RAST.CDS.1730 or EL_S16_assembly.RAST.CDS.1730_mRNA) and (EL_S16_assembly.RAST.CDS.1729 or EL_S16_assembly.RAST.CDS.1729_mRNA))

104. Proton sodium antiport (rxn05209_c0)
   H+ [cytosol] + Na+ [extracellular] <=> H+ [extracellular] + Na+ [cytosol]
   Genes: (EL_S16_assembly.RAST.CDS.4484 or EL_S16_assembly.RAST.CDS.4484_mRNA) or (EL_S16_assembly.RAST.CDS.2234 or EL_S16_assembly.RAST.CDS.2234_mRNA) or (EL_S16_assembly.RAST.CDS.797 or EL_S16_assembly.RAST.CDS.797_mRNA)

105. Tetradecanoate transport via proton symport (rxn10163_c0)
   H+ [extracellular] + Myristic acid [extracellular] <=> H+ [cytosol] + Myristic acid [cytosol]
   Genes: EL_S16_assembly.RAST.CDS.1549 or EL_S16_assembly.RAST.CDS.1549_mRNA

106. D glucarate transport via proton symport reversible (rxn05572_c0), EC 2.A.3.1.-
   H+ [extracellular] + D-Glucarate [extracellular] <=> H+ [cytosol] + D-Glucarate [cytosol]
   Genes: EL_S16_assembly.RAST.CDS.1426 or EL_S16_assembly.RAST.CDS.1426_mRNA or EL_S16_assembly.RAST.CDS.2164

107. phosphonate transporting ATPase (rxn13892_c0), EC 3.6.3.28, 7.3.2.2
   H2O [cytosol] + ATP [cytosol] + Phosphonate [extracellular] => ADP [cytosol] + Phosphate [cytosol] + H+ [cytosol] + Phosphonate [cytosol]
   Genes: (EL_S16_assembly.RAST.CDS.1119 or EL_S16_assembly.RAST.CDS.1119_mRNA or EL_S16_assembly.RAST.CDS.1120 or EL_S16_assembly.RAST.CDS.1120_mRNA) and (EL_S16_assembly.RAST.CDS.1118 or EL_S16_assembly.RAST.CDS.1118_mRNA) and (EL_S16_assembly.RAST.CDS.1117 or EL_S16_assembly.RAST.CDS.1117_mRNA)

108. manganese transport in via proton symport (rxn05618_c0), EC 2.A.55.-.-
   Mn2+ [extracellular] + H+ [extracellular] => Mn2+ [cytosol] + H+ [cytosol]
   Genes: EL_S16_assembly.RAST.CDS.1500 or EL_S16_assembly.RAST.CDS.1500_mRNA

109. Guanosine ion-coupled transport (rxn05204_c0)
   H+ [extracellular] + Guanosine [extracellular] <=> H+ [cytosol] + Guanosine [cytosol]
   Genes: EL_S16_assembly.RAST.CDS.2681 or EL_S16_assembly.RAST.CDS.2681_mRNA

110. L-methionine S-oxide transport via ABC system (rxn05613_c0)
   H2O [cytosol] + ATP [cytosol] + L-Methionine S-oxide [extracellular] => ADP [cytosol] + Phosphate [cytosol] + H+ [cytosol] + L-Methionine S-oxide [cytosol]
   Genes: (EL_S16_assembly.RAST.CDS.2080 or EL_S16_assembly.RAST.CDS.2080_mRNA) and (EL_S16_assembly.RAST.CDS.2081 or EL_S16_assembly.RAST.CDS.2081_mRNA)

111. Transport of a ketoglutarate extracellular (rxn05493_c0), EC 2.A.1.6.-
   2-Oxoglutarate [extracellular] + H+ [extracellular] <=> 2-Oxoglutarate [cytosol] + H+ [cytosol]
   Genes: EL_S16_assembly.RAST.CDS.1900 or EL_S16_assembly.RAST.CDS.1900_mRNA

112. ethanolamine transport in/out via proton symport (rxn05551_c0), EC 2.A.3.5.-
   H+ [extracellular] + Aminoethanol [extracellular] <=> H+ [cytosol] + Aminoethanol [cytosol]
   Genes: EL_S16_assembly.RAST.CDS.1759 or EL_S16_assembly.RAST.CDS.1759_mRNA

113. D-malate transport in via proton symport (rxn05603_c0)
   H+ [extracellular] + D-Malate [extracellular] <=> H+ [cytosol] + D-Malate [cytosol]
   Genes: EL_S16_assembly.RAST.CDS.3191 or EL_S16_assembly.RAST.CDS.3191_mRNA

114. D glucose transport via PEP Pyr PTS (rxn05226_c0)
   D-Glucose [extracellular] + Phosphoenolpyruvate [cytosol] => Pyruvate [cytosol] + D-glucose-6-phosphate [cytosol]
   Genes: (EL_S16_assembly.RAST.CDS.2552 or EL_S16_assembly.RAST.CDS.2552_mRNA) and (EL_S16_assembly.RAST.CDS.1723 or EL_S16_assembly.RAST.CDS.1723_mRNA) and (EL_S16_assembly.RAST.CDS.1508 or EL_S16_assembly.RAST.CDS.1508_mRNA or EL_S16_assembly.RAST.CDS.1722 or EL_S16_assembly.RAST.CDS.1722_mRNA or EL_S16_assembly.RAST.CDS.2928 or EL_S16_assembly.RAST.CDS.2928_mRNA) and (EL_S16_assembly.RAST.CDS.1721 or EL_S16_assembly.RAST.CDS.1721_mRNA) and (EL_S16_assembly.RAST.CDS.2328 or EL_S16_assembly.RAST.CDS.2329 or EL_S16_assembly.RAST.CDS.305) and (EL_S16_assembly.RAST.CDS.2328 or EL_S16_assembly.RAST.CDS.2329 or EL_S16_assembly.RAST.CDS.305) and EL_S16_assembly.RAST.CDS.1723 and EL_S16_assembly.RAST.CDS.709 and EL_S16_assembly.RAST.CDS.709

115. Glucose-6-phosphate transport via phosphate antiport (rxn05563_c0)
   2 Phosphate [cytosol] + D-glucose-6-phosphate [extracellular] <=> 2 Phosphate [extracellular] + D-glucose-6-phosphate [cytosol]
   Genes: EL_S16_assembly.RAST.CDS.2347 or EL_S16_assembly.RAST.CDS.2347_mRNA

116. D-Glucose 6-phosphate transport via proton symport (rxn12575_c0)
   H+ [cytosol] + D-glucose-6-phosphate [cytosol] => H+ [extracellular] + D-glucose-6-phosphate [extracellular]
   Genes: EL_S16_assembly.RAST.CDS.2347 or EL_S16_assembly.RAST.CDS.2347_mRNA

117. Fe(III)dicitrate-ABC transport (rxn05189_c0), EC 3.6.3.34, 7.2.2.r
   H2O [cytosol] + ATP [cytosol] + Fe(III)dicitrate [extracellular] => ADP [cytosol] + Phosphate [cytosol] + H+ [cytosol] + Fe(III)dicitrate [cytosol]
   Genes: (EL_S16_assembly.RAST.CDS.2566 or EL_S16_assembly.RAST.CDS.2566_mRNA) and (EL_S16_assembly.RAST.CDS.2568 or EL_S16_assembly.RAST.CDS.2568_mRNA)

118. nitrate transport in via proton symport (rxn05627_c0)
   H+ [extracellular] + Nitrate [extracellular] => H+ [cytosol] + Nitrate [cytosol]
   Genes: (EL_S16_assembly.RAST.CDS.841 or EL_S16_assembly.RAST.CDS.841_mRNA) or (EL_S16_assembly.RAST.CDS.3343 or EL_S16_assembly.RAST.CDS.3343_mRNA)

119. Nitrate reductase (Menaquinol-8) (periplasm) (rxn09003_c0)
   H+ [extracellular] + Nitrate [cytosol] + Menaquinol 8 [cytosol] => H2O [cytosol] + Nitrite [cytosol] + Menaquinone 8 [cytosol]
   Genes: (EL_S16_assembly.RAST.CDS.3345 or EL_S16_assembly.RAST.CDS.3345_mRNA or EL_S16_assembly.RAST.CDS.843 or EL_S16_assembly.RAST.CDS.843_mRNA) and (EL_S16_assembly.RAST.CDS.3347 or EL_S16_assembly.RAST.CDS.3347_mRNA or EL_S16_assembly.RAST.CDS.845 or EL_S16_assembly.RAST.CDS.845_mRNA) and (EL_S16_assembly.RAST.CDS.3344 or EL_S16_assembly.RAST.CDS.3344_mRNA or EL_S16_assembly.RAST.CDS.842 or EL_S16_assembly.RAST.CDS.842_mRNA) and (EL_S16_assembly.RAST.CDS.3346 or EL_S16_assembly.RAST.CDS.3346_mRNA or EL_S16_assembly.RAST.CDS.844 or EL_S16_assembly.RAST.CDS.844_mRNA) and EL_S16_assembly.RAST.CDS.1694

120. Nitrate reductase (Ubiquinol-8) (periplasm) (rxn09001_c0), EC 1.7.99.4
   H+ [extracellular] + Nitrate [cytosol] + Ubiquinol-8 [cytosol] => H2O [cytosol] + Nitrite [cytosol] + Ubiquinone-8 [cytosol]
   Genes: (EL_S16_assembly.RAST.CDS.3345 or EL_S16_assembly.RAST.CDS.3345_mRNA or EL_S16_assembly.RAST.CDS.843 or EL_S16_assembly.RAST.CDS.843_mRNA) and (EL_S16_assembly.RAST.CDS.1695 or EL_S16_assembly.RAST.CDS.1695_mRNA) and (EL_S16_assembly.RAST.CDS.3347 or EL_S16_assembly.RAST.CDS.3347_mRNA or EL_S16_assembly.RAST.CDS.845 or EL_S16_assembly.RAST.CDS.845_mRNA) and (EL_S16_assembly.RAST.CDS.3344 or EL_S16_assembly.RAST.CDS.3344_mRNA or EL_S16_assembly.RAST.CDS.842 or EL_S16_assembly.RAST.CDS.842_mRNA) and (EL_S16_assembly.RAST.CDS.3346 or EL_S16_assembly.RAST.CDS.3346_mRNA or EL_S16_assembly.RAST.CDS.844 or EL_S16_assembly.RAST.CDS.844_mRNA) and EL_S16_assembly.RAST.CDS.1694 and (EL_S16_assembly.RAST.CDS.1696 or EL_S16_assembly.RAST.CDS.1696_mRNA) and (EL_S16_assembly.RAST.CDS.1698 or EL_S16_assembly.RAST.CDS.1698_mRNA)

121. phosphate transport inout via three Na plus symporter (rxn05313_c0), EC 2.A.58.-.-
   Phosphate [extracellular] + 3 Na+ [extracellular] => Phosphate [cytosol] + 3 Na+ [cytosol]
   Genes: EL_S16_assembly.RAST.CDS.1216 or EL_S16_assembly.RAST.CDS.1216_mRNA

122. ATP phosphohydrolase polar amino acid importing (rxn05154_c0), EC 3.6.3.21, 3.A.1.3.-
   H2O [cytosol] + ATP [cytosol] + L-Arginine [extracellular] => ADP [cytosol] + Phosphate [cytosol] + L-Arginine [cytosol] + H+ [cytosol]
   Genes: (EL_S16_assembly.RAST.CDS.517 or EL_S16_assembly.RAST.CDS.517_mRNA) and (EL_S16_assembly.RAST.CDS.518 or EL_S16_assembly.RAST.CDS.518_mRNA) and (EL_S16_assembly.RAST.CDS.521 or EL_S16_assembly.RAST.CDS.521_mRNA) and (EL_S16_assembly.RAST.CDS.520 or EL_S16_assembly.RAST.CDS.520_mRNA) and (EL_S16_assembly.RAST.CDS.519 or EL_S16_assembly.RAST.CDS.519_mRNA)

123. monosaccharide transporting ATPase (rxn05160_c0), EC 3.6.3.17
   H2O [cytosol] + ATP [cytosol] + D-Ribose [extracellular] => ADP [cytosol] + Phosphate [cytosol] + H+ [cytosol] + D-Ribose [cytosol]
   Genes: (EL_S16_assembly.RAST.CDS.2261 or EL_S16_assembly.RAST.CDS.2261_mRNA) and (EL_S16_assembly.RAST.CDS.2260 or EL_S16_assembly.RAST.CDS.2260_mRNA) and (EL_S16_assembly.RAST.CDS.2262 or EL_S16_assembly.RAST.CDS.2262_mRNA) and (EL_S16_assembly.RAST.CDS.2263 or EL_S16_assembly.RAST.CDS.2263_mRNA)

124. Hypoxanthine ion-coupled transport (rxn05201_c0)
   H+ [extracellular] + HYXN [extracellular] <=> H+ [cytosol] + HYXN [cytosol]
   Genes: (EL_S16_assembly.RAST.CDS.2597 or EL_S16_assembly.RAST.CDS.2597_mRNA) or (EL_S16_assembly.RAST.CDS.1164 or EL_S16_assembly.RAST.CDS.1164_mRNA)

125. sulfoacetate transport via ABC system (rxn05656_c0)
   H2O [cytosol] + ATP [cytosol] + Sulfoacetate [extracellular] => ADP [cytosol] + Phosphate [cytosol] + H+ [cytosol] + Sulfoacetate [cytosol]
   Genes: (EL_S16_assembly.RAST.CDS.442 or EL_S16_assembly.RAST.CDS.442_mRNA) and (EL_S16_assembly.RAST.CDS.445 or EL_S16_assembly.RAST.CDS.445_mRNA) and (EL_S16_assembly.RAST.CDS.444 or EL_S16_assembly.RAST.CDS.444_mRNA)

126. magnesium transport in/out via permease (no H+) (rxn05616_c0), EC 1.A.35.-.-
   Mg [cytosol] <=> Mg [extracellular]
   Genes: EL_S16_assembly.RAST.CDS.3408 or EL_S16_assembly.RAST.CDS.3408_mRNA

127. L fucose transport via proton symport (rxn05691_c0)
   H+ [extracellular] + L-Fucose [extracellular] <=> H+ [cytosol] + L-Fucose [cytosol]
   Genes: EL_S16_assembly.RAST.CDS.1439 or EL_S16_assembly.RAST.CDS.1439_mRNA

128. glycolate transport via proton symport reversible (rxn05470_c0)
   H+ [extracellular] + Glycolate [extracellular] <=> H+ [cytosol] + Glycolate [cytosol]
   Genes: EL_S16_assembly.RAST.CDS.2691 or EL_S16_assembly.RAST.CDS.2691_mRNA

129. TYRt6 (rxn05301_c0), EC 2.A.3.1.-
   H+ [extracellular] + L-Tyrosine [extracellular] <=> H+ [cytosol] + L-Tyrosine [cytosol]
   Genes: (EL_S16_assembly.RAST.CDS.1991 or EL_S16_assembly.RAST.CDS.1991_mRNA) or (EL_S16_assembly.RAST.CDS.5 or EL_S16_assembly.RAST.CDS.5_mRNA)

130. Uric acid permease (rxn05636_c0)
   H+ [extracellular] + Urate [extracellular] <=> H+ [cytosol] + Urate [cytosol]
   Genes: EL_S16_assembly.RAST.CDS.2600 or EL_S16_assembly.RAST.CDS.2600_mRNA

131. Vitamin ABC transport (rxn05187_c0)
   H2O [cytosol] + ATP [cytosol] + Vitamin B12 [extracellular] => ADP [cytosol] + Phosphate [cytosol] + H+ [cytosol] + Vitamin B12 [cytosol]
   Genes: EL_S16_assembly.RAST.CDS.211 and EL_S16_assembly.RAST.CDS.213 and EL_S16_assembly.RAST.CDS.2039

132. methanesulfonate transport via ABC system (rxn05621_c0)
   H2O [cytosol] + ATP [cytosol] + methanesulfonate [extracellular] => ADP [cytosol] + Phosphate [cytosol] + H+ [cytosol] + methanesulfonate [cytosol]
   Genes: (EL_S16_assembly.RAST.CDS.442 or EL_S16_assembly.RAST.CDS.442_mRNA) and (EL_S16_assembly.RAST.CDS.445 or EL_S16_assembly.RAST.CDS.445_mRNA) and (EL_S16_assembly.RAST.CDS.444 or EL_S16_assembly.RAST.CDS.444_mRNA)

133. Uracil permease (rxn05197_c0), EC 2.A.40.-.-
   H+ [extracellular] + Uracil [extracellular] <=> H+ [cytosol] + Uracil [cytosol]
   Genes: EL_S16_assembly.RAST.CDS.1805 or (EL_S16_assembly.RAST.CDS.370 or EL_S16_assembly.RAST.CDS.370_mRNA) or EL_S16_assembly.RAST.CDS.1805

134. ATP phosphohydrolase polar amino acid importing (rxn05155_c0), EC 3.6.3.21, 7.4.2.1
   H2O [cytosol] + ATP [cytosol] + L-Glutamine [extracellular] => ADP [cytosol] + Phosphate [cytosol] + L-Glutamine [cytosol] + H+ [cytosol]
   Genes: (EL_S16_assembly.RAST.CDS.573 or EL_S16_assembly.RAST.CDS.573_mRNA) and (EL_S16_assembly.RAST.CDS.571 or EL_S16_assembly.RAST.CDS.571_mRNA) and (EL_S16_assembly.RAST.CDS.572 or EL_S16_assembly.RAST.CDS.572_mRNA)

135. Octadecanoate transport via proton symport (rxn10161_c0)
   H+ [extracellular] + ocdca [extracellular] <=> H+ [cytosol] + ocdca [cytosol]
   Genes: EL_S16_assembly.RAST.CDS.1549 or EL_S16_assembly.RAST.CDS.1549_mRNA

136. Potassium uptake (rxn05206_c0), EC 1.A.1.-.-
   K+ [cytosol] => K+ [extracellular]
   Genes: EL_S16_assembly.RAST.CDS.574

137. thymine transport in/out via proton symport (rxn05659_c0)
   H+ [extracellular] + Thymine [extracellular] <=> H+ [cytosol] + Thymine [cytosol]
   Genes: EL_S16_assembly.RAST.CDS.370 or EL_S16_assembly.RAST.CDS.370_mRNA

138. L-rhamnose transport via proton symport (rxn05646_c0)
   H+ [extracellular] + L-Rhamnose [extracellular] <=> H+ [cytosol] + L-Rhamnose [cytosol]
   Genes: EL_S16_assembly.RAST.CDS.2887 or EL_S16_assembly.RAST.CDS.2887_mRNA

139. thiamine transport via ABC system (rxn05177_c0), EC 7.6.2.p
   H2O [cytosol] + ATP [cytosol] + Thiamin [extracellular] => ADP [cytosol] + Phosphate [cytosol] + H+ [cytosol] + Thiamin [cytosol]
   Genes: (EL_S16_assembly.RAST.CDS.1946 or EL_S16_assembly.RAST.CDS.1946_mRNA) and (EL_S16_assembly.RAST.CDS.1945 or EL_S16_assembly.RAST.CDS.1945_mRNA) and (EL_S16_assembly.RAST.CDS.1947 or EL_S16_assembly.RAST.CDS.1947_mRNA)

140. PHEt6 (rxn05306_c0), EC 2.A.3.1.-
   L-Phenylalanine [extracellular] + H+ [extracellular] <=> L-Phenylalanine [cytosol] + H+ [cytosol]
   Genes: ((EL_S16_assembly.RAST.CDS.1991 or EL_S16_assembly.RAST.CDS.1991_mRNA) and (EL_S16_assembly.RAST.CDS.4268 or EL_S16_assembly.RAST.CDS.4268_mRNA)) or (EL_S16_assembly.RAST.CDS.1991 or EL_S16_assembly.RAST.CDS.1991_mRNA)

141. Maltose permease MAL31 (rxn05605_c0), EC 2.A.56.-.-
   H+ [extracellular] + L-Malate [extracellular] <=> H+ [cytosol] + L-Malate [cytosol]
   Genes: (EL_S16_assembly.RAST.CDS.1098 or EL_S16_assembly.RAST.CDS.1098_mRNA) or (EL_S16_assembly.RAST.CDS.1083 or EL_S16_assembly.RAST.CDS.1083_mRNA)

142. Fucose 1-phosphate transport via phosphate antiport (rxn10188_c0)
   2 Phosphate [cytosol] + L-Fucose 1-phosphate [extracellular] <=> 2 Phosphate [extracellular] + L-Fucose 1-phosphate [cytosol]
   Genes: EL_S16_assembly.RAST.CDS.2347 or EL_S16_assembly.RAST.CDS.2347_mRNA

143. adenine transport in via proton symport (rxn05491_c0)
   H+ [extracellular] + Adenine [extracellular] <=> H+ [cytosol] + Adenine [cytosol]
   Genes: (EL_S16_assembly.RAST.CDS.2681 or EL_S16_assembly.RAST.CDS.2681_mRNA) or (EL_S16_assembly.RAST.CDS.2298 or EL_S16_assembly.RAST.CDS.2298_mRNA) or (EL_S16_assembly.RAST.CDS.2349 or EL_S16_assembly.RAST.CDS.2349_mRNA)

144. L-cystine transport via ABC system (rxn10415_c0), EC 3.A.1.3.-
   H2O [cytosol] + ATP [cytosol] + L-Cystine [extracellular] => ADP [cytosol] + Phosphate [cytosol] + H+ [cytosol] + L-Cystine [cytosol]
   Genes: (EL_S16_assembly.RAST.CDS.3524 or EL_S16_assembly.RAST.CDS.3524_mRNA) and (EL_S16_assembly.RAST.CDS.3521 or EL_S16_assembly.RAST.CDS.3521_mRNA) and (EL_S16_assembly.RAST.CDS.3522 or EL_S16_assembly.RAST.CDS.3522_mRNA)

145. Reduced glutathione via ABC system (periplasm) (rxn08676_c0), EC 7.4.2.i
   H2O [cytosol] + ATP [cytosol] + GSH [extracellular] => ADP [cytosol] + Phosphate [cytosol] + GSH [cytosol] + H+ [cytosol]
   Genes: EL_S16_assembly.RAST.CDS.553 and EL_S16_assembly.RAST.CDS.552 and EL_S16_assembly.RAST.CDS.550 and EL_S16_assembly.RAST.CDS.551

146. Adenosylcobalamin transport via ABC system (periplasm) (rxn08070_c0), EC 3.6.3.33
   H2O [cytosol] + ATP [cytosol] + Calomide [extracellular] => ADP [cytosol] + Phosphate [cytosol] + H+ [cytosol] + Calomide [cytosol]
   Genes: EL_S16_assembly.RAST.CDS.211 and EL_S16_assembly.RAST.CDS.213 and EL_S16_assembly.RAST.CDS.2039